One subsystem of 1437453.6 (emmamglass/ProbioticsAndWomensHealth), a genome-scale metabolic model of Streptomyces leeuwenhoekii: 43 reactions and 78 genes.
The model file names no subsystems; reactions are grouped by the subsystem or pathway that their identifiers have in BiGG, VMH, KEGG or MetaCyc, so a group may be only a fragment of its pathway.
The model names genes by KEGG entries, such as now:GBF35_21215. These are probably homologs, not this organism's own genes.

1. Acyl-Coenzyme A Ligase, EC 6.2.1.3
   Palmitate + ATP + CoA → Palmitoyl-CoA + PPi + AMP + H+  (cytosol)
   Genes: now:GBF35_21215 or sle:sle_50080 or sle:sle_65280 or sle:sle_30980 or sle:sle_08910 or sle:sle_45180 or sle:sle_61290 or cgl:NCgl0279 or sle:sle_46760 or sma:SAVERM_605 or sle:sle_54250 or atm:ANT_28660 or bli:BL01325 or sle:sle_64320 or bgm:CAL15_20670 or sle:sle_61300 or sle:sle_12310 or reu:Reut_B4758

2. (3R)-3-Hydroxypalmitoyl-[acyl-carrier-protein]:NADP+ oxidoreductase, EC 1.1.1.100, 2.3.1.85, 2.3.1.86
   R-3-hydroxypalmitoyl-acyl-carrierprotein- + NADP + 2 H+ ⇌ 3-oxohexadecanoyl-acp + NADPH  (cytosol)
   Genes: sma:SAVERM_2370 or aer:AERYTH_04330 or plh:VT85_12075 or svu:B1H20_09650 or sle:sle_31000 or nib:GU926_03395 or sle:sle_01730 or dwd:DSCW_59070 or rpi:Rpic_4824 or rba:RB4981 or rsb:RS694_17745 or fpd:CTM68_09200 or rrd:RradSPS_2980 or halq:Hrr1229_002680 or plut:EI981_17475 or scw:TU94_03255 or bic:LMTR13_33560 or syc:syc0845_c or sle:sle_53020 or bli:BL03119 or samb:SAM23877_5025 or sle:sle_34620 or sle:sle_53180 or ast:Asulf_00050 or wfu:AXE80_01330 or dwd:DSCW_59060 or art:Arth_1659 or sle:sle_02290 or spun:BFF78_22050 or scw:TU94_05420 or sle:sle_58000 or sle:sle_57530 or sle:sle_14330

3. 3-oxoacyl-[acyl-carrier-protein] synthase, EC 2.3.1.179, 2.3.1.180, 2.3.1.41
   Myristoyl-ACP + Malonyl-acyl-carrierprotein- ⇌ CO2 + 3-oxohexadecanoyl-acp + ACP  (cytosol)
   Genes: sle:sle_01780 or aer:AERYTH_04330 or fjo:Fjoh_4313 or sle:sle_48100 or sen:SACE_4133 or mcab:HXZ27_13430 or src:M271_05590 or mcab:HXZ27_13425

4. Fatty-Acyl-Acp Hydrolase (N-C8:0), EC 3.1.2.-, 3.1.2.14
   Octanoyl-ACP + H2O ⇌ octanoate + H+ + ACP  (cytosol)
   Genes: sle:sle_09380 or fra:Francci3_1603 or vma:VAB18032_22165 or non:NOS3756_58460 or azl:AZL_d03990

5. Fatty-Acyl-Acp Hydrolase (N-C10:0), EC 3.1.2.-, 3.1.2.14
   Decanoyl-ACP + H2O ⇌ Decanoate + H+ + ACP  (cytosol)
   Genes: sle:sle_09380 or fra:Francci3_1603 or vma:VAB18032_22165 or non:NOS3756_58460 or azl:AZL_d03990

6. 3.1.2.21-RXN, EC 3.1.2.14
   Dodecanoyl-ACP + H2O ⇌ ddca + H+ + ACP  (cytosol)
   Genes: sle:sle_09380 or fra:Francci3_1603 or vma:VAB18032_22165 or non:NOS3756_58460 or azl:AZL_d03990

7. 3-oxo-hexanoyl-[acyl-carrier protein] synthase, EC 2.3.1.179, 2.3.1.180, 2.3.1.41
   Malonyl-acyl-carrierprotein- + Butyryl-ACP ⇌ CO2 + 3-Oxohexanoyl-[acp] + ACP  (cytosol)
   Genes: sle:sle_01780 or aer:AERYTH_04330 or fjo:Fjoh_4313 or sle:sle_48100 or sen:SACE_4133 or mcab:HXZ27_13430 or src:M271_05590 or mcab:HXZ27_13425

8. 3-Hydroxyhexanoyl-[Acyl-Carrier Protein] Reductase, EC 1.1.1.100, 2.3.1.85, 2.3.1.86
   D-3-Hydroxyhexanoyl-[acp] + NADP ⇌ 3-Oxohexanoyl-[acp] + NADPH  (cytosol)
   Genes: sma:SAVERM_2370 or aer:AERYTH_04330 or plh:VT85_12075 or svu:B1H20_09650 or sle:sle_31000 or nib:GU926_03395 or sle:sle_01730 or dwd:DSCW_59070 or rpi:Rpic_4824 or rba:RB4981 or rsb:RS694_17745 or fpd:CTM68_09200 or rrd:RradSPS_2980 or halq:Hrr1229_002680 or plut:EI981_17475 or scw:TU94_03255 or bic:LMTR13_33560 or syc:syc0845_c or sle:sle_53020 or bli:BL03119 or samb:SAM23877_5025 or sle:sle_34620 or sle:sle_53180 or ast:Asulf_00050 or wfu:AXE80_01330 or dwd:DSCW_59060 or art:Arth_1659 or sle:sle_02290 or spun:BFF78_22050 or scw:TU94_05420 or sle:sle_58000 or sle:sle_57530 or sle:sle_14330

9. 3-oxo-decanoyl-[acyl-carrier protein] synthase, EC 2.3.1.179, 2.3.1.180, 2.3.1.41
   Octanoyl-ACP + Malonyl-acyl-carrierprotein- ⇌ CO2 + 3-oxodecanoyl-acp + ACP  (cytosol)
   Genes: sle:sle_01780 or aer:AERYTH_04330 or fjo:Fjoh_4313 or sle:sle_48100 or sen:SACE_4133 or mcab:HXZ27_13430 or src:M271_05590 or mcab:HXZ27_13425

10. (3R)-3-Hydroxydecanoyl-[acyl-carrier-protein]:NADP+ oxidoreductase, EC 1.1.1.100, 2.3.1.85, 2.3.1.86
   (R)-3-Hydroxydecanoyl-[acyl-carrier protein] + NADP ⇌ 3-oxodecanoyl-acp + NADPH + H+  (cytosol)
   Genes: sma:SAVERM_2370 or aer:AERYTH_04330 or plh:VT85_12075 or svu:B1H20_09650 or sle:sle_31000 or nib:GU926_03395 or sle:sle_01730 or dwd:DSCW_59070 or rpi:Rpic_4824 or rba:RB4981 or rsb:RS694_17745 or fpd:CTM68_09200 or rrd:RradSPS_2980 or halq:Hrr1229_002680 or plut:EI981_17475 or scw:TU94_03255 or bic:LMTR13_33560 or syc:syc0845_c or sle:sle_53020 or bli:BL03119 or samb:SAM23877_5025 or sle:sle_34620 or sle:sle_53180 or ast:Asulf_00050 or wfu:AXE80_01330 or dwd:DSCW_59060 or art:Arth_1659 or sle:sle_02290 or spun:BFF78_22050 or scw:TU94_05420 or sle:sle_58000 or sle:sle_57530 or sle:sle_14330

11. Beta-Ketoacyl-Acp Synthetase, EC 2.3.1.179, 2.3.1.180, 2.3.1.41
   Dodecanoyl-ACP + Malonyl-acyl-carrierprotein- ⇌ CO2 + 3-oxotetradecanoyl-acp + ACP  (cytosol)
   Genes: sle:sle_01780 or aer:AERYTH_04330 or fjo:Fjoh_4313 or sle:sle_48100 or sen:SACE_4133 or mcab:HXZ27_13430 or src:M271_05590 or mcab:HXZ27_13425

12. 3-Oxo-Meristoyl-[Acyl-Carrier Protein] Reductase, EC 1.1.1.100, 2.3.1.85, 2.3.1.86
   HMA + NADP ⇌ 3-oxotetradecanoyl-acp + NADPH  (cytosol)
   Genes: sma:SAVERM_2370 or aer:AERYTH_04330 or plh:VT85_12075 or svu:B1H20_09650 or sle:sle_31000 or nib:GU926_03395 or sle:sle_01730 or dwd:DSCW_59070 or rpi:Rpic_4824 or rba:RB4981 or rsb:RS694_17745 or fpd:CTM68_09200 or rrd:RradSPS_2980 or halq:Hrr1229_002680 or plut:EI981_17475 or scw:TU94_03255 or bic:LMTR13_33560 or syc:syc0845_c or sle:sle_53020 or bli:BL03119 or samb:SAM23877_5025 or sle:sle_34620 or sle:sle_53180 or ast:Asulf_00050 or wfu:AXE80_01330 or dwd:DSCW_59060 or art:Arth_1659 or sle:sle_02290 or spun:BFF78_22050 or scw:TU94_05420 or sle:sle_58000 or sle:sle_57530 or sle:sle_14330

13. 3-oxo-octanoyl-[acyl-carrier protein] synthase, EC 2.3.1.179, 2.3.1.180, 2.3.1.41
   H+ + Hexanoyl-ACP + Malonyl-acyl-carrierprotein- ⇌ CO2 + 3-oxooctanoyl-acp + ACP  (cytosol)
   Genes: sle:sle_01780 or aer:AERYTH_04330 or fjo:Fjoh_4313 or sle:sle_48100 or sen:SACE_4133 or mcab:HXZ27_13430 or src:M271_05590 or mcab:HXZ27_13425

14. (3R)-3-Hydroxyoctanoyl-[acyl-carrier-protein]:NADP+ oxidoreductase, EC 1.1.1.100, 2.3.1.85, 2.3.1.86
   (R)-3-Hydroxyoctanoyl-[acyl-carrier protein] + NADP ⇌ 3-oxooctanoyl-acp + NADPH + H+  (cytosol)
   Genes: sma:SAVERM_2370 or aer:AERYTH_04330 or plh:VT85_12075 or svu:B1H20_09650 or sle:sle_31000 or nib:GU926_03395 or sle:sle_01730 or dwd:DSCW_59070 or rpi:Rpic_4824 or rba:RB4981 or rsb:RS694_17745 or fpd:CTM68_09200 or rrd:RradSPS_2980 or halq:Hrr1229_002680 or plut:EI981_17475 or scw:TU94_03255 or bic:LMTR13_33560 or syc:syc0845_c or sle:sle_53020 or bli:BL03119 or samb:SAM23877_5025 or sle:sle_34620 or sle:sle_53180 or ast:Asulf_00050 or wfu:AXE80_01330 or dwd:DSCW_59060 or art:Arth_1659 or sle:sle_02290 or spun:BFF78_22050 or scw:TU94_05420 or sle:sle_58000 or sle:sle_57530 or sle:sle_14330

15. Acetoacetyl-[Acyl-Carrier Protein] Synthase, EC 2.3.1.179, 2.3.1.180, 2.3.1.41
   Acetyl-ACP + Malonyl-acyl-carrierprotein- ⇌ CO2 + Acetoacetyl-ACP + ACP  (cytosol)
   Genes: sle:sle_01780 or aer:AERYTH_04330 or fjo:Fjoh_4313 or sle:sle_48100 or sen:SACE_4133 or mcab:HXZ27_13430 or src:M271_05590 or mcab:HXZ27_13425

16. (3R)-3-Hydroxybutanoyl-[acyl-carrier protein]:NADP+ oxidoreductase, EC 1.1.1.100, 2.3.1.85, 2.3.1.86
   (R)-3-Hydroxybutanoyl-[acyl-carrier protein] + NADP ⇌ Acetoacetyl-ACP + NADPH  (cytosol)
   Genes: sma:SAVERM_2370 or aer:AERYTH_04330 or plh:VT85_12075 or svu:B1H20_09650 or sle:sle_31000 or nib:GU926_03395 or sle:sle_01730 or dwd:DSCW_59070 or rpi:Rpic_4824 or rba:RB4981 or rsb:RS694_17745 or fpd:CTM68_09200 or rrd:RradSPS_2980 or halq:Hrr1229_002680 or plut:EI981_17475 or scw:TU94_03255 or bic:LMTR13_33560 or syc:syc0845_c or sle:sle_53020 or bli:BL03119 or samb:SAM23877_5025 or sle:sle_34620 or sle:sle_53180 or ast:Asulf_00050 or wfu:AXE80_01330 or dwd:DSCW_59060 or art:Arth_1659 or sle:sle_02290 or spun:BFF78_22050 or scw:TU94_05420 or sle:sle_58000 or sle:sle_57530 or sle:sle_14330

17. 3-oxo-dodecanoyl-[acyl-carrier protein] synthase, EC 2.3.1.179, 2.3.1.180, 2.3.1.41
   Decanoyl-ACP + Malonyl-acyl-carrierprotein- ⇌ CO2 + 3-oxododecanoyl-acp + ACP  (cytosol)
   Genes: sle:sle_01780 or aer:AERYTH_04330 or fjo:Fjoh_4313 or sle:sle_48100 or sen:SACE_4133 or mcab:HXZ27_13430 or src:M271_05590 or mcab:HXZ27_13425

18. 3-Oxo-Dodecanoyl-[Acyl-Carrier Protein] Reductase, EC 1.1.1.100, 2.3.1.85, 2.3.1.86
   D-3-Hydroxydodecanoyl-[acp] + NADP ⇌ 3-oxododecanoyl-acp + NADPH  (cytosol)
   Genes: sma:SAVERM_2370 or aer:AERYTH_04330 or plh:VT85_12075 or svu:B1H20_09650 or sle:sle_31000 or nib:GU926_03395 or sle:sle_01730 or dwd:DSCW_59070 or rpi:Rpic_4824 or rba:RB4981 or rsb:RS694_17745 or fpd:CTM68_09200 or rrd:RradSPS_2980 or halq:Hrr1229_002680 or plut:EI981_17475 or scw:TU94_03255 or bic:LMTR13_33560 or syc:syc0845_c or sle:sle_53020 or bli:BL03119 or samb:SAM23877_5025 or sle:sle_34620 or sle:sle_53180 or ast:Asulf_00050 or wfu:AXE80_01330 or dwd:DSCW_59060 or art:Arth_1659 or sle:sle_02290 or spun:BFF78_22050 or scw:TU94_05420 or sle:sle_58000 or sle:sle_57530 or sle:sle_14330

19. 3-Oxoacyl-[Acyl-Carrier-Protein] Synthase Homolog, EC 2.3.1.-, 2.3.1.179, 2.3.1.41
   H+ + hexadecanoyl-acp + Malonyl-acyl-carrierprotein- ⇌ 3-Oxostearoyl-[acp] + CO2 + ACP  (cytosol)
   Genes: sle:sle_01780 or aer:AERYTH_04330 or fjo:Fjoh_4313 or sle:sle_48100 or sen:SACE_4133 or mcab:HXZ27_13430 or src:M271_05590 or mcab:HXZ27_13425

20. FabD, EC 2.3.1.39, 2.3.1.85, 2.3.1.86
   H+ + Malonyl-CoA + ACP ⇌ CoA + Malonyl-acyl-carrierprotein-  (cytosol)
   Genes: aer:AERYTH_04330 or adg:Adeg_0957 or sle:sle_48130 or spun:BFF78_19305 or sle:sle_62900 or bma:BMAA1458 or sle:sle_59840 or sle:sle_01660 or aoi:AORI_5440

21. 3-oxoacyl-[acyl-carrier-protein] synthase III, beta-ketoacyl-ACP synthase III / 3-ketoacyl-acyl carrier protein synthase III (KAS III), EC 2.3.1.179, 2.3.1.180, 2.3.1.38
   Acetyl-CoA + ACP ⇌ CoA + Acetyl-ACP  (cytosol)
   Genes: aer:AERYTH_04330

22. C-acyltransferase(decarboxylating, oxoacyl- and enoyl-reducing and, EC 1.3.1.10, 2.3.1.85
   Myristoyl-ACP + NADP ⇌ (2E)-Tetradecenoyl-[acp] + NADPH + 2 H+  (cytosol)
   Genes: sle:sle_01250 or caba:SBC2_30110

23. Fatty-Acid Synthase, EC 2.3.1.85, 2.3.1.86, 4.2.1.59
   HMA ⇌ H2O + (2E)-Tetradecenoyl-[acp]  (cytosol)
   Genes: aer:AERYTH_04330

24. C-acyltransferase(decarboxylating, oxoacyl- and enoyl-reducing), EC 1.3.1.9, 2.3.1.86
   NAD + Myristoyl-ACP ⇌ NADH + 2 H+ + (2E)-Tetradecenoyl-[acp]  (cytosol)
   Genes: aer:AERYTH_04330 or sle:sle_05070 or caba:SBC2_30110

25. Fatty-Acid Synthase, EC 2.3.1.85, 2.3.1.86, 4.2.1.58
   (R)-3-Hydroxyoctanoyl-[acyl-carrier protein] ⇌ H2O + (2E)-Octenoyl-[acp]  (cytosol)
   Genes: aer:AERYTH_04330

26. Enoyl-[Acyl-Carrier-Protein] Reductase (Nadph) (N-C8:0), EC 1.3.1.10, 1.3.1.39, 2.3.1.85
   (2E)-Octenoyl-[acp] + NADPH + H+ ⇌ NADP + Octanoyl-ACP  (cytosol)
   Genes: sle:sle_01250 or caba:SBC2_30110

27. Trans Oct-2-Enoyl-[Acp] Reductase, EC 1.3.1.9, 2.3.1.86
   NAD + Octanoyl-ACP ⇌ NADH + H+ + (2E)-Octenoyl-[acp]  (cytosol)
   Genes: aer:AERYTH_04330 or sle:sle_05070 or caba:SBC2_30110

28. Fatty-Acid Synthase, EC 2.3.1.85, 2.3.1.86, 4.2.1.58
   D-3-Hydroxyhexanoyl-[acp] ⇌ H2O + (2E)-Hexenoyl-[acp]  (cytosol)
   Genes: aer:AERYTH_04330

29. Enoyl-[Acyl-Carrier-Protein] Reductase (Nadph) (N-C6:0), EC 1.3.1.10, 1.3.1.39, 2.3.1.85
   (2E)-Hexenoyl-[acp] + NADPH + H+ ⇌ Hexanoyl-ACP + NADP  (cytosol)
   Genes: sle:sle_01250 or caba:SBC2_30110

30. Trans Hex-2-Enoyl-[Acp]-Reductase, EC 1.3.1.9, 2.3.1.86
   NAD + Hexanoyl-ACP ⇌ NADH + H+ + (2E)-Hexenoyl-[acp]  (cytosol)
   Genes: aer:AERYTH_04330 or sle:sle_05070 or caba:SBC2_30110

31. Fatty-Acid Synthase, EC 2.3.1.85, 2.3.1.86, 4.2.1.61
   2 H+ + R-3-hydroxypalmitoyl-acyl-carrierprotein- ⇌ H2O + (2E)-Hexadecenoyl-[acp]  (cytosol)
   Genes: aer:AERYTH_04330

32. Hexadecanoyl-[Acyl-Carrier Protein:Malonyl-Coa, EC 1.3.1.10, 2.3.1.85
   (2E)-Hexadecenoyl-[acp] + NADPH + H+ ⇌ hexadecanoyl-acp + NADP  (cytosol)
   Genes: sle:sle_01250 or caba:SBC2_30110

33. 2enoyl-acp reductase (c16:0), EC 1.3.1.9, 2.3.1.86
   NAD + hexadecanoyl-acp ⇌ NADH + H+ + (2E)-Hexadecenoyl-[acp]  (cytosol)
   Genes: aer:AERYTH_04330 or sle:sle_05070 or caba:SBC2_30110

34. Fatty-Acid Synthase, EC 2.3.1.85, 2.3.1.86, 4.2.1.58
   (R)-3-Hydroxydecanoyl-[acyl-carrier protein] ⇌ H2O + H+ + (2E)-Decenoyl-[acp]  (cytosol)
   Genes: aer:AERYTH_04330

35. Enoyl-[Acyl-Carrier-Protein] Reductase (Nadph) (N-C10:0), EC 1.3.1.10, 2.3.1.85
   (2E)-Decenoyl-[acp] + NADPH + 2 H+ ⇌ NADP + Decanoyl-ACP  (cytosol)
   Genes: sle:sle_01250 or caba:SBC2_30110

36. 2enoyl-acp reductase (c10:0), EC 1.3.1.9, 2.3.1.86
   NAD + Decanoyl-ACP ⇌ NADH + 2 H+ + (2E)-Decenoyl-[acp]  (cytosol)
   Genes: aer:AERYTH_04330 or sle:sle_05070 or caba:SBC2_30110

37. Crotonoyl-[Acyl-Carrier-Protein] Hydratase, EC 4.2.1.58
   (R)-3-Hydroxybutanoyl-[acyl-carrier protein] ⇌ H2O + But-2-enoyl-[acyl-carrier protein]  (cytosol)
   Genes: aer:AERYTH_04330

38. Enoyl-[Acyl-Carrier-Protein] Reductase (Nadph) (N-C4:0), EC 1.3.1.10
   But-2-enoyl-[acyl-carrier protein] + NADPH + 2 H+ ⇌ Butyryl-ACP + NADP  (cytosol)
   Genes: sle:sle_01250 or caba:SBC2_30110

39. 2enoyl-acp reductase (c4:0), EC 1.3.1.9, 2.3.1.86
   NAD + Butyryl-ACP ⇌ NADH + 2 H+ + But-2-enoyl-[acyl-carrier protein]  (cytosol)
   Genes: aer:AERYTH_04330 or sle:sle_05070 or caba:SBC2_30110

40. Fatty-Acid Synthase, EC 2.3.1.85, 2.3.1.86, 4.2.1.58
   D-3-Hydroxydodecanoyl-[acp] ⇌ H2O + (2E)-Dodecenoyl-[acp]  (cytosol)
   Genes: aer:AERYTH_04330

41. Enoyl-[Acyl-Carrier-Protein] Reductase (Nadph) (N-C12:0), EC 1.3.1.10, 1.3.1.39, 2.3.1.85
   (2E)-Dodecenoyl-[acp] + NADPH + 2 H+ ⇌ NADP + Dodecanoyl-ACP  (cytosol)
   Genes: sle:sle_01250 or caba:SBC2_30110

42. Trans Dodec-2-Enoyl-[Acp] Reductase, EC 1.3.1.9, 2.3.1.86
   NAD + Dodecanoyl-ACP ⇌ NADH + 2 H+ + (2E)-Dodecenoyl-[acp]  (cytosol)
   Genes: aer:AERYTH_04330 or sle:sle_05070 or caba:SBC2_30110

43. ACCOACr, EC 6.4.1.2
   ATP + Acetyl-CoA + H2CO3 → ADP + Phosphate + H+ + Malonyl-CoA  (cytosol)
   Genes: lfr:LC40_0226 or sle:sle_27560 or bwd:CT694_13345 or sle:sle_44630

Subsystem: Fatty acid biosynthesis